A KEGG organism pathway
Organism: Klebsiella pneumoniae 34618 (Prokaryotes > Bacteria > Enterobacteria > Klebsiella)
Derived from the reference map by orthology, which does not show that the pathway is active here.

Reaction sequence 1
Step 1: Phenylacetic acid => Phenylacetyl-CoA. ATP + Phenylacetic acid + CoA <=> AMP + Diphosphate + Phenylacetyl-CoA (R02539, EC 6.2.1.30). Catalysed by phenylacetate-CoA ligase: LI86_14230.
Step 2: Phenylacetyl-CoA => 2-(1,2-Epoxy-1,2-dihydrophenyl)acetyl-CoA. Phenylacetyl-CoA + Oxygen + NADPH + H+ <=> 2-(1,2-Epoxy-1,2-dihydrophenyl)acetyl-CoA + H2O + NADP+ (R09838, EC 1.14.13.149). Catalysed by ring-1,2-phenylacetyl-CoA epoxidase subunit PaaA: paaA (LI86_14280); ring-1,2-phenylacetyl-CoA epoxidase subunit PaaB: paaB (LI86_14275); ring-1,2-phenylacetyl-CoA epoxidase subunit PaaC: LI86_14270; ring-1,2-phenylacetyl-CoA epoxidase subunit PaaD: LI86_14265; ring-1,2-phenylacetyl-CoA epoxidase subunit PaaE: LI86_14260.
Step 3: 2-(1,2-Epoxy-1,2-dihydrophenyl)acetyl-CoA <=> 2-Oxepin-2(3H)-ylideneacetyl-CoA (R09837, EC 5.3.3.18). Catalysed by 2-(1,2-epoxy-1,2-dihydrophenyl)acetyl-CoA isomerase: LI86_14250.
Step 4: 2-Oxepin-2(3H)-ylideneacetyl-CoA => 3-Oxo-5,6-dehydrosuberyl-CoA semialdehyde. 2-Oxepin-2(3H)-ylideneacetyl-CoA + H2O <=> 3-Oxo-5,6-dehydrosuberyl-CoA semialdehyde (R09836, EC 3.3.2.12). Catalysed by oxepin-CoA hydrolase / 3-oxo-5,6-dehydrosuberyl-CoA semialdehyde dehydrogenase: LI86_14285.
Step 5: 3-Oxo-5,6-dehydrosuberyl-CoA semialdehyde => 3-Oxo-5,6-dehydrosuberyl-CoA. 3-Oxo-5,6-dehydrosuberyl-CoA semialdehyde + NADP+ + H2O <=> 3-Oxo-5,6-dehydrosuberyl-CoA + NADPH + H+ (R09820, EC 1.2.1.91). Catalysed by oxepin-CoA hydrolase / 3-oxo-5,6-dehydrosuberyl-CoA semialdehyde dehydrogenase: LI86_14285.
Step 6: 3-Oxo-5,6-dehydrosuberyl-CoA => 5-Carboxy-2-pentenoyl-CoA. 3-Oxo-5,6-dehydrosuberyl-CoA + CoA <=> 5-Carboxy-2-pentenoyl-CoA + Acetyl-CoA (R09839, EC 2.3.1.223). Catalysed by 3-oxo-5,6-didehydrosuberyl-CoA/3-oxoadipyl-CoA thiolase: LI86_14235; 2-(1,2-epoxy-1,2-dihydrophenyl)acetyl-CoA isomerase: LI86_14250.
Step 7: 5-Carboxy-2-pentenoyl-CoA => (3S)-3-Hydroxyadipyl-CoA. 5-Carboxy-2-pentenoyl-CoA + H2O <=> (3S)-3-Hydroxyadipyl-CoA (R06942, EC 4.2.1.17). Catalysed by enoyl-CoA hydratase: LI86_14255.
Step 8: (3S)-3-Hydroxyadipyl-CoA => 3-Oxoadipyl-CoA. (3S)-3-Hydroxyadipyl-CoA + NAD+ <=> 3-Oxoadipyl-CoA + NADH + H+ (R06941, EC 1.1.1.157). Catalysed by 3-hydroxybutyryl-CoA dehydrogenase: LI86_11095, LI86_14245.
Step 9: 3-Oxoadipyl-CoA => Succinyl-CoA. Succinyl-CoA + Acetyl-CoA <=> CoA + 3-Oxoadipyl-CoA (R00829, EC 2.3.1.174). Catalysed by 3-oxo-5,6-didehydrosuberyl-CoA/3-oxoadipyl-CoA thiolase: LI86_14235.

Reaction sequence 2 (genes listed for only part of it)
Step 1: trans-Cinnamate => cis-3-(3-Carboxyethenyl)-3,5-cyclohexadiene-1,2-diol. trans-Cinnamate + Oxygen + NADH + H+ <=> cis-3-(3-Carboxyethenyl)-3,5-cyclohexadiene-1,2-diol + NAD+ (R06783, EC 1.14.12.19). Catalysed by 3-phenylpropionate/trans-cinnamate dioxygenase ferredoxin reductase component: LI86_04260.
Step 2: cis-3-(3-Carboxyethenyl)-3,5-cyclohexadiene-1,2-diol => trans-2,3-Dihydroxycinnamate. Reaction R06785. No gene is listed for this step.
Step 3: From the substrate of step 1: trans-Cinnamate => trans-3-Hydroxycinnamate. Reaction R06781. No gene is listed for this step.
Step 4: trans-3-Hydroxycinnamate => trans-2,3-Dihydroxycinnamate. trans-3-Hydroxycinnamate + Oxygen + NADH + H+ <=> trans-2,3-Dihydroxycinnamate + H2O + NAD+ (R06787, EC 1.14.13.127). Catalysed by 3-(3-hydroxy-phenyl)propionate hydroxylase: mhpA (LI86_10770).
Step 5: trans-2,3-Dihydroxycinnamate => 2-Hydroxy-6-ketononatrienedioate. trans-2,3-Dihydroxycinnamate + Oxygen <=> 2-Hydroxy-6-ketononatrienedioate (R06788, EC 1.13.11.16). Catalysed by 2,3-dihydroxyphenylpropionate 1,2-dioxygenase: mhpB (LI86_10775).
Step 6: 2-Hydroxy-6-ketononatrienedioate => 2-Hydroxy-2,4-pentadienoate. 2-Hydroxy-6-ketononatrienedioate + H2O <=> 2-Hydroxy-2,4-pentadienoate + Fumarate (R06789, EC 3.7.1.14). Catalysed by 2-hydroxy-6-oxonona-2,4-dienedioate hydrolase: LI86_10780.
Step 7: 2-Hydroxy-2,4-pentadienoate => 4-Hydroxy-2-oxopentanoate. 2-Hydroxy-2,4-pentadienoate + H2O <=> 4-Hydroxy-2-oxopentanoate (R02601, EC 4.2.1.80). Catalysed by 2-keto-4-pentenoate hydratase: LI86_10785.
Step 8: 4-Hydroxy-2-oxopentanoate => Acetaldehyde. Acetaldehyde + Pyruvate <=> 4-Hydroxy-2-oxopentanoate (R00750, EC 4.1.3.39). Catalysed by 4-hydroxy 2-oxovalerate aldolase: LI86_10795.
Step 9: Acetaldehyde <=> Acetyl-CoA. Acetaldehyde + CoA + NAD+ <=> Acetyl-CoA + NADH + H+ (R00228, EC 1.2.1.10). Catalysed by acetaldehyde dehydrogenase: LI86_10790.

Further reactions
* 3-(2,3-Dihydroxyphenyl)propanoate => 2-Hydroxy-6-oxonona-2,4-diene-1,9-dioate. 3-(2,3-Dihydroxyphenyl)propanoate + Oxygen <=> 2-Hydroxy-6-oxonona-2,4-diene-1,9-dioate (R04376, EC 1.13.11.16). Catalysed by 2,3-dihydroxyphenylpropionate 1,2-dioxygenase: mhpB.
* 2-Hydroxy-6-oxonona-2,4-diene-1,9-dioate => Succinate + 2-Hydroxy-2,4-pentadienoate. 2-Hydroxy-2,4-pentadienoate + Succinate <=> 2-Hydroxy-6-oxonona-2,4-diene-1,9-dioate + H2O (R02603, EC 3.7.1.14). Catalysed by 2-hydroxy-6-oxonona-2,4-dienedioate hydrolase: LI86_10780.
* 3-(3-Hydroxyphenyl)propanoic acid => 3-(2,3-Dihydroxyphenyl)propanoate. 3-(3-Hydroxyphenyl)propanoic acid + Oxygen + NADH + H+ <=> 3-(2,3-Dihydroxyphenyl)propanoate + H2O + NAD+ (R06786, EC 1.14.13.127). Catalysed by 3-(3-hydroxy-phenyl)propionate hydroxylase: mhpA.
* Phenylpropanoate => cis-3-(Carboxy-ethyl)-3,5-cyclo-hexadiene-1,2-diol. Phenylpropanoate + Oxygen + NADH + H+ <=> cis-3-(Carboxy-ethyl)-3,5-cyclo-hexadiene-1,2-diol + NAD+ (R06782, EC 1.14.12.19). Catalysed by 3-phenylpropionate/trans-cinnamate dioxygenase ferredoxin reductase component: LI86_04260.
* Phenylacetyl-CoA => Phenylacetic acid. Phenylacetyl-CoA + H2O <=> Phenylacetic acid + CoA (R09840, EC 3.1.2.-). Catalysed by acyl-CoA thioesterase: LI86_14240.
* Phenyllactate <=> Phenylpyruvate. Phenyllactate + NAD+ <=> Phenylpyruvate + NADH + H+ (R01370, EC 1.1.1.237). Catalysed by hydroxycarboxylate dehydrogenase B: LI86_10940.
* Phenylpyruvate <=> L-Phenylalanine. L-Phenylalanine + 2-Oxoglutarate <=> Phenylpyruvate + L-Glutamate (R00694, EC 2.6.1.1, 2.6.1.57, 2.6.1.9). Catalysed by aspartate aminotransferase: LI86_17260; histidinol-phosphate aminotransferase: LI86_08705; aromatic-amino-acid transaminase: LI86_25035, LI86_14420.
* D-Phenylalanine => Phenylpyruvate. D-Phenylalanine + H2O + Quinone <=> Phenylpyruvate + Ammonia + Hydroquinone (R01374, EC 1.4.5.1). Catalysed by D-amino-acid dehydrogenase: LI86_09745, LI86_10485.
* Phenylacetaldehyde <=> Phenylacetic acid. Phenylacetaldehyde + NAD+ + H2O <=> Phenylacetic acid + NADH + H+ (R02536, EC 1.2.1.39). Catalysed by phenylacetaldehyde dehydrogenase: LI86_19500, LI86_14305.
* L-Phenylalanine => N-Acetyl-L-phenylalanine. Acetyl-CoA + L-Phenylalanine <=> CoA + N-Acetyl-L-phenylalanine (R00693, EC 2.3.1.53). Catalysed by L-phenylalanine/L-methionine N-acetyltransferase: LI86_01580.
* L-Phenylalanine => 2-Phenylacetamide. L-Phenylalanine + Oxygen <=> 2-Phenylacetamide + CO2 (R00698, EC 1.11.1.21). Catalysed by catalase-peroxidase: LI86_12305.
* Phenethylamine <=> Phenylacetaldehyde. Phenethylamine + Oxygen + H2O <=> Phenylacetaldehyde + Ammonia + Hydrogen peroxide (R02613, EC 1.4.3.21). Catalysed by primary-amine oxidase: tynA (LI86_14290).
* Phenyllactate <=> Phenylpyruvate. Phenyllactate + NADP+ <=> Phenylpyruvate + NADPH + H+ (R01371, EC 1.1.1.237). Catalysed by hydroxycarboxylate dehydrogenase B: LI86_10940.
* Phenylethyl alcohol <=> Phenylacetaldehyde. Phenylethyl alcohol + NAD+ <=> Phenylacetaldehyde + NADH + H+ (R02611, EC 1.1.1.90). Catalysed by aryl-alcohol dehydrogenase: LI86_11650.

Compounds on the reference map, across all species
Pyruvate; Acetyl-CoA; Succinate; L-Phenylalanine; L-Tyrosine; Acetaldehyde; Succinyl-CoA; Fumarate; Phenylpyruvate; trans-Cinnamate; Benzoyl-CoA; Phenylacetyl-CoA; 2-Hydroxy-2,4-pentadienoate; Phenylacetaldehyde; 4-Hydroxyphenylacetate; 3-(2-Hydroxyphenyl)propanoate; trans-2-Hydroxycinnamate; alpha-Oxo-benzeneacetic acid; 3-Oxoadipyl-CoA; D-Phenylalanine; 2-Phenylacetamide; 2-Hydroxy-3-phenylpropenoate; N-Acetyl-L-phenylalanine; 4-Hydroxy-2-oxopentanoate; 3-(2,3-Dihydroxyphenyl)propanoate; Phenylacetylglutamine; 2-Hydroxy-6-oxonona-2,4-diene-1,9-dioate; Phenethylamine; 3-Hydroxyphenylacetate; Phenylacetylglycine; Phenyllactate; Phenylpropanoate; 2-Hydroxyphenylacetate; Phenylethyl alcohol; 2,6-Dihydroxyphenylacetate; Phenylacetic acid; 3-(3-Hydroxyphenyl)propanoic acid; cis-3-(Carboxy-ethyl)-3,5-cyclo-hexadiene-1,2-diol; trans-3-Hydroxycinnamate; cis-3-(3-Carboxyethenyl)-3,5-cyclohexadiene-1,2-diol; trans-2,3-Dihydroxycinnamate; 2-Hydroxy-6-ketononatrienedioate; 5-Carboxy-2-pentenoyl-CoA; (3S)-3-Hydroxyadipyl-CoA; Phenylglyoxylyl-CoA; 3-Oxo-5,6-dehydrosuberyl-CoA; 3-Oxo-5,6-dehydrosuberyl-CoA semialdehyde; 2-Oxepin-2(3H)-ylideneacetyl-CoA; 2-(1,2-Epoxy-1,2-dihydrophenyl)acetyl-CoA

The pathway described above: Phenylalanine metabolism - Klebsiella pneumoniae 34618
KEGG pathway kpnu00360
Class: Metabolism > Amino acid metabolism

Modules complete in this genome
* Trans-cinnamate degradation, trans-cinnamate => acetyl-CoA (M00545)
* Phenylacetate degradation, phenylaxetate => acetyl-CoA/succinyl-CoA (M00878)

Related pathways
* Glycolysis / Gluconeogenesis; Citrate cycle (TCA cycle); Tyrosine metabolism; Benzoate degradation; Phenylalanine, tyrosine and tryptophan biosynthesis; Styrene degradation
